Idiomarina_loihiensis_L2TR_SEED_model (yw595/SEED): De Novo Purine Biosynthesis
Organism: Idiomarina loihiensis L2TR
11 reactions and 11 genes.

1. IMP 1,2-hydrolase (decyclizing) (rxn00832), EC 2.1.2.3, 3.5.4.10
   H2O + IMP ⇌ FAICAR  (cytosol)
   Genes: peg.2277

2. 10-Formyltetrahydrofolate:5'-phosphoribosyl-5-amino-4- (rxn03137), EC 2.1.2.3
   10-Formyltetrahydrofolate + AICAR ⇌ Tetrahydrofolate + FAICAR  (cytosol)
   Genes: peg.2277

3. 10-Formyltetrahydrofolate:5'-phosphoribosylglycinamide (rxn03004), EC 2.1.2.2
   10-Formyltetrahydrofolate + GAR ⇌ H+ + Tetrahydrofolate + N-Formyl-GAR  (cytosol)
   Genes: peg.1416

4. 5'-Phosphoribosylformylglycinamide:L-glutamine amido-ligase (rxn03084), EC 6.3.5.3
   H2O + ATP + L-Glutamine + N-Formyl-GAR → ADP + Phosphate + L-Glutamate + H+ + 5'-Phosphoribosylformylglycinamidine  (cytosol)
   Genes: peg.542

5. 2-(Formamido)-N1-(5-phosphoribosyl)acetamidine cyclo-ligase (rxn02937), EC 6.3.3.1
   ATP + 5'-Phosphoribosylformylglycinamidine ⇌ ADP + Phosphate + H+ + AIR  (cytosol)
   Genes: peg.1415

6. 1-(5-Phosphoribosyl)-5-amino-4-carboxyimidazole:L-aspartate ligase (rxn03147), EC 6.3.2.6
   ATP + L-Aspartate + 5'-Phosphoribosyl-4-carboxy-5-aminoimidazole → ADP + Phosphate + 2 H+ + SAICAR  (cytosol)
   Genes: peg.1863

7. 1-(5'-Phosphoribosyl)-5-amino-4-(N-succinocarboxamide)-imidazole (rxn03136), EC 4.3.2.2
   SAICAR ⇌ Fumarate + AICAR  (cytosol)
   Genes: peg.1540

8. ATP:D-ribose-5-phosphate pyrophosphotransferase (rxn00770), EC 2.7.6.1
   ATP + ribose-5-phosphate ⇌ AMP + PRPP  (cytosol)
   Genes: peg.935

9. 5-Phosphoribosylamine:pyrophosphate phosphoribosyltransferase (rxn00790), EC 2.4.2.14
   H2O + L-Glutamine + PRPP → PPi + L-Glutamate + 5-Phosphoribosylamine  (cytosol)
   Genes: peg.865

10. 5-Phospho-D-ribosylamine:glycine ligase (ADP-forming) (rxn02895), EC 6.3.4.13
   ATP + Glycine + 5-Phosphoribosylamine → ADP + Phosphate + H+ + GAR  (cytosol)
   Genes: peg.2279

11. 1-(5-Phospho-D-ribosyl)-5-amino-4-imidazolecarboxylate carboxy-lyase (rxn02938), EC 4.1.1.21
   H+ + 5'-Phosphoribosyl-4-carboxy-5-aminoimidazole → CO2 + AIR  (cytosol)
   Genes: peg.90 and peg.91

Genes: peg.542, peg.1416, peg.1415, peg.2277, peg.2279, peg.865, peg.1540, peg.1863, peg.935, peg.90, peg.91